One subsystem of AGORA 1.03 Salmonella enterica enterica sv Typhimurium LT2, a genome-scale metabolic model of Salmonella enterica enterica sv Typhimurium LT2: 3 reactions and 3 genes.

1. Aminobutyraldehyde Dehydrogenase, EC 1.2.1.-, 1.2.1.19, 1.2.1.3
   4-Aminobutanal + Water + Nicotinamide adenine dinucleotide → 4-Aminobutanoate + 2 proton + Nicotinamide adenine dinucleotide - reduced  (cytosol)
   Genes: 99287.1.peg.1546 or 99287.1.peg.3020

2. 4-Aminobutyraldehyde:nad[c]+ oxidoreductase
   4-Aminobutanal + Water + Nicotinamide adenine dinucleotide phosphate ⇌ 4-Aminobutanoate + 2 proton + Nicotinamide adenine dinucleotide phosphate - reduced  (cytosol)
   Genes: 99287.1.peg.3020

3. Aspartate 1-Decarboxylase, EC 4.1.1.11, 4.1.1.15
   L-aspartate(1-) + proton → beta-alanine + carbon dioxide  (cytosol)
   Genes: 99287.1.peg.178

Genes: 99287.1.peg.1546, 99287.1.peg.3020, 99287.1.peg.178

Subsystem: beta-Alanine metabolism